Pathway: Teichoic acid biosynthesis - Capnocytophaga sp. oral taxon 323
KEGG pathway col00552
Organism: Capnocytophaga sp. oral taxon 323 (Prokaryotes > Bacteria > Bacteroidota > Capnocytophaga)
Genes are placed on KEGG's reference pathway by orthology. The organism may not use every step.
Class: Metabolism > Glycan biosynthesis and metabolism

Teichoic acids (TAs) are a class of cell surface glycopolymers found in the cell wall of Gram-positive bacteria. They are anionic polymers consisting of glycerol phosphate (GroP) or ribitol phosphate (RboP) repeat units linked by phosphodiester bonds. There are two types of teichoic acids: wall teichoic acid (WTA), which is attached to peptidoglycan by a disaccharide linkage unit, and lipoteichoic acid (LTA), which is attached to the plasma membrane by the Glc-DAG anchor. The repat units of both WTA and LTA may further be modified by glycosyl residues and/or D-alanine esters, generating structural variations.

Reactions:
di-trans,poly-cis-Undecaprenyl diphosphate => di-trans,poly-cis-Undecaprenyl phosphate. di-trans,poly-cis-Undecaprenyl diphosphate + H2O <=> di-trans,poly-cis-Undecaprenyl phosphate + Orthophosphate (R05627, EC 3.6.1.27). Catalysed by undecaprenyl-diphosphatase: AM608_03435; undecaprenyl-diphosphatase: AM608_05875.
UDP-N-acetyl-D-glucosamine + di-trans,poly-cis-Undecaprenyl phosphate => N-Acetyl-alpha-D-glucosaminyl-diphospho-ditrans,octacis-undecaprenol. UDP-N-acetyl-D-glucosamine + di-trans,poly-cis-Undecaprenyl phosphate <=> N-Acetyl-alpha-D-glucosaminyl-diphospho-ditrans,octacis-undecaprenol + UMP (R12859, EC 2.7.8.33). Catalysed by UDP-GlcNAc:undecaprenyl-phosphate/decaprenyl-phosphate GlcNAc-1-phosphate transferase: AM608_05540.
